De Novo Triacylglycerol Biosynthesis TG(18:1(9Z)/18:3(9Z,12Z,15Z)/20:3(8Z,11Z,14Z)) (SMP0090467, PW091487)

Organism: Rattus norvegicus
Category: Metabolite Pathway / Metabolic

Summary
A triglyceride (TG, triacylglycerol, TAG, or triacylglyceride) is an ester derived from glycerol and three fatty acids. Triglycerides are the main constituents of body fat in humans and other animals, as well as vegetable fat. They are also present in the blood to enable the bidirectional transference of adipose fat and blood glucose from the liver, and are a major component of human skin oils (Wikipedia). De novo biosynthesis of triglycerides is also known as the phosphatidic acid pathway, and it is mainly associated with the liver and adipose tissue. All membrane-localized enzymes are coloured dark green in the image. First, dihydroxyacetone phosphate (or glycerone phosphate) from glycolysis is used by the cytosolic enzyme glycerol-3-phosphate dehydrogenase [NAD(+)] to synthesize sn-glycerol 3-phosphate. Second, the mitochondrial outer membrane enzyme glycerol-3-phosphate acyltransferase esterifies an acyl-group to the sn-1 position of sn-glycerol 3-phosphate to form 1-acyl-sn-glycerol 3-phosphate (lysophosphatidic acid or LPA). The next three steps are localized to the endoplasmic reticulum membrane. The enzyme 1-acyl-sn-glycerol-3-phosphate acyltransferase converts LPA into phosphatidic acid (1,2-diacyl-sn-glycerol 3-phosphate) by esterifying an acyl-group to the sn-2 position of the glycerol backbone. Next, magnesium-dependent phosphatidate phosphatase catalyzes the conversion of phosphatidic acid into diacylglycerol. Last, the enzyme diacylglycerol O-acyltransferase synthesizes triacylglycerol from diacylglycerol and a fatty acyl-CoA.

Reactions
1. NADH + Dihydroxyacetone phosphate + Hydrogen Ion => NAD + Glycerol 3-phosphate; enzyme: Glycerol-3-phosphate dehydrogenase [NAD(+)], cytoplasmic (Gpd1l)
2. Oleoyl-CoA + Glycerol 3-phosphate => Coenzyme A + LPA(18:1(9Z)/0:0); enzyme: Glycerol-3-phosphate acyltransferase 2, mitochondrial (Gpat2)
3. Transport: LPA(18:1(9Z)/0:0) [Mitochondrial Outer Membrane] => LPA(18:1(9Z)/0:0) [Endoplasmic Reticulum Membrane]
4. LPA(18:1(9Z)/0:0) + alpha-Linolenoyl-CoA => Coenzyme A + PA(18:1(9Z)/18:3(9Z,12Z,15Z)); enzyme: 1-acylglycerol-3-phosphate O-acyltransferase 1
5. Water + PA(18:1(9Z)/18:3(9Z,12Z,15Z)) => DG(18:1(9Z)/18:3(9Z,12Z,15Z)/0:0) + Phosphate; enzyme: Lipin 2
6. Dihomo-gamma-Linolenoyl-CoA + DG(18:1(9Z)/18:3(9Z,12Z,15Z)/0:0) => Coenzyme A + TG(18:1(9Z)/18:3(9Z,12Z,15Z)/20:3(8Z,11Z,14Z)); enzyme: Diacylglycerol O-acyltransferase (Dgat1)

Linked pathways
Glycolysis via Dihydroxyacetone phosphate

Proteins
Glycerol-3-phosphate dehydrogenase [NAD(+)] (Gpd1l, D3ZAP9); Glycerol-3-phosphate acyltransferase 2, mitochondrial (Gpat2, D3ZI76); 1-acylglycerol-3-phosphate O-acyltransferase 1; Lipin 2; Diacylglycerol O-acyltransferase 1 (Dgat1, Q9ERM3)

Metabolites
Coenzyme A; DG(18:1(9Z)/18:3(9Z,12Z,15Z)/0:0); Dihomo-gamma-Linolenoyl-CoA; Dihydroxyacetone phosphate; Glycerol 3-phosphate; Hydrogen Ion; LPA(18:1(9Z)/0:0); NAD; NADH; Oleoyl-CoA; PA(18:1(9Z)/18:3(9Z,12Z,15Z)); Phosphate; TG(18:1(9Z)/18:3(9Z,12Z,15Z)/20:3(8Z,11Z,14Z)); Water; alpha-Linolenoyl-CoA

References
PMID 15057822, PMID 22673903